Phenylpropanoid biosynthesis in Brucella melitensis biotype 2 (strain ATCC 23457)
Subsystem of Path2Models BMID000000141914, a genome-scale metabolic model of Brucella melitensis biotype 2 (strain ATCC 23457). It holds 1 reaction and 2 genes.
The model assigns no subsystems; reactions are grouped by the KEGG pathway of their KEGG reaction, so a group may be only a fragment of its pathway. Arrows are two-way because the pipeline did not curate directions.

- H(+) + S-adenosyl-L-homocysteine + isomethyleugenol ⇌ S-adenosyl-L-methionine + isoeugenol in the intracellular. S-adenosyl-L-methionine:isoeugenol O-methyltransferase (EC 2.1.1.146), encoded by MetaCyc_GJOX_1394_MONOMER or MetaCyc_GJOX_1395_MONOMER. KEGG R07240.

Genes: MetaCyc_GJOX_1394_MONOMER, MetaCyc_GJOX_1395_MONOMER